A KEGG organism pathway
Organism: Cellulomonas sp. JZ18 (Prokaryotes > Bacteria > Actinomycetota > Cellulomonas)
Derived from the reference map by orthology, which does not show that the pathway is active here.
Only part of this genome's gene assignments is listed here.

## Reaction sequence 1 (genes listed for only part of it)
Step 1: L-Glutamyl-tRNA(Glu) => (S)-4-Amino-5-oxopentanoate. Reaction R04109.
Step 2: (S)-4-Amino-5-oxopentanoate => 5-Aminolevulinate. 5-Aminolevulinate <=> (S)-4-Amino-5-oxopentanoate (R02272, EC 5.4.3.8). Catalysed by glutamate-1-semialdehyde 2,1-aminomutase: hemL (GC089_17565).
Step 3: 5-Aminolevulinate => Porphobilinogen. 2 5-Aminolevulinate <=> Porphobilinogen + 2 H2O (R00036, EC 4.2.1.24). Catalysed by porphobilinogen synthase: hemB (GC089_17560).
Step 4: Porphobilinogen => Hydroxymethylbilane. 4 Porphobilinogen + H2O <=> Hydroxymethylbilane + 4 Ammonia (R00084, EC 2.5.1.61). Catalysed by hydroxymethylbilane synthase: hemC (GC089_17550).
Step 5: Hydroxymethylbilane => Uroporphyrinogen III. Hydroxymethylbilane <=> Uroporphyrinogen III + H2O (R03165, EC 4.2.1.75). Catalysed by uroporphyrinogen-III synthase: GC089_09765.
Step 6: Uroporphyrinogen III => Precorrin 2. 2 S-Adenosyl-L-methionine + Uroporphyrinogen III <=> 2 S-Adenosyl-L-homocysteine + Precorrin 2 (R03194, EC 2.1.1.107). Catalysed by uroporphyrin-III C-methyltransferase / precorrin-2 dehydrogenase / sirohydrochlorin ferrochelatase: cobA (GC089_09925).
Step 7: Precorrin 2 => Sirohydrochlorin. Precorrin 2 + NAD+ <=> Sirohydrochlorin + NADH + H+ (R03947, EC 1.3.1.76). Catalysed by uroporphyrin-III C-methyltransferase / precorrin-2 dehydrogenase / sirohydrochlorin ferrochelatase: cobA.
Step 8: Sirohydrochlorin => Siroheme. Siroheme + 2 H+ <=> Fe2+ + Sirohydrochlorin (R02864, EC 4.99.1.4). Catalysed by uroporphyrin-III C-methyltransferase / precorrin-2 dehydrogenase / sirohydrochlorin ferrochelatase: cobA.

## Further reactions
* Uroporphyrinogen III => Coproporphyrinogen III. Uroporphyrinogen III <=> Coproporphyrinogen III + 4 CO2 (R03197, EC 4.1.1.37). Catalysed by uroporphyrinogen decarboxylase: hemE (GC089_17540).
* N1-(5-Phospho-alpha-D-ribosyl)-5,6-dimethylbenzimidazole => alpha-Ribazole. N1-(5-Phospho-alpha-D-ribosyl)-5,6-dimethylbenzimidazole + H2O <=> alpha-Ribazole + Orthophosphate (R04594, EC 3.1.3.73). Catalysed by ribonuclease H / adenosylcobalamin/alpha-ribazole phosphatase: GC089_16215.
* Uroporphyrinogen I => Coproporphyrinogen I. Uroporphyrinogen I <=> Coproporphyrinogen I + 4 CO2 (R04972, EC 4.1.1.37). Catalysed by uroporphyrinogen decarboxylase: hemE.

This pathway is Porphyrin metabolism - Cellulomonas sp. JZ18.
KEGG pathway cej00860
Class: Metabolism > Metabolism of cofactors and vitamins

Porphyrins are a group of chemical compounds with the backbone ring structure consisting of four linked pyrrole units. Metal complexes of porphyrins, as well as those of corrinoids with the one-carbon shorter ring structure, play important biological roles. They include iron-containing heme, magnesium-containing chlorophyll, nickel-containing coenzyme F430 and cobalt-containing cobamide (such as vitamin B12 coenzyme) as shown in this map.
